AGORA2 Bacillus thuringiensis HD 789: Cholesterol metabolism
Organism: Bacillus thuringiensis HD 789
4 reactions and 4 genes.

1. Dimethylallyltranstransferase (DMATT), EC 2.5.1.1
   Dimethylallyl diphosphate + Isopentenyl diphosphate -> Geranyl diphosphate + Diphosphate  (cytosol)
   Genes: BTF1_RS18900 and unknown genes
   Rhea 22411; KEGG R01658; MetaNetX MNXR97512

2. Geranyltranstransferase (GRTT), EC 2.5.1.10
   Geranyl diphosphate + Isopentenyl diphosphate -> Farnesyl diphosphate + Diphosphate  (cytosol)
   Genes: unknown gene and BTF1_RS18900 and unknown genes
   Rhea 19364; KEGG R02003; MetaNetX MNXR99634

3. Farnesyltranstransferase (FRTT), EC 2.5.1.29
   Farnesyl diphosphate + Isopentenyl diphosphate -> 2-trans,6-trans,10-trans-geranylgeranyl diphosphate(3-) + Diphosphate  (cytosol)
   Genes: BTF1_RS05290 or BTF1_RS05280
   MetaNetX MNXR55435

4. Farnesyltranstransferase (Trans, Trans, Cis-Geranylgeranyl Diphosphate-Generating) (FT), EC 2.5.1.-
   Farnesyl diphosphate + Isopentenyl diphosphate -> Diphosphate + trans,trans,cis-Geranylgeranyl diphosphate  (cytosol)
   Genes: BTF1_RS17030
   MetaNetX MNXR99666